De Novo Triacylglycerol Biosynthesis TG(22:4(7Z,10Z,13Z,16Z)/18:3(9Z,12Z,15Z)/18:3(9Z,12Z,15Z)) (SMP0025390, PW026265)

Organism: Homo sapiens
Category: Metabolite Pathway / Metabolic

Description
A triglyceride (TG, triacylglycerol, TAG, or triacylglyceride) is an ester derived from glycerol and three fatty acids. Triglycerides are the main constituents of body fat in humans and other animals, as well as vegetable fat. They are also present in the blood to enable the bidirectional transference of adipose fat and blood glucose from the liver, and are a major component of human skin oils. (Wikipedia) De novo biosynthesis of triglycerides is also known as the phosphatidic acid pathway, and it is mainly associated with the liver and adipose tissue. All membrane-localized enzymes are coloured dark green in the image. First, dihydroxyacetone phosphate (or glycerone phosphate) from glycolysis is used by the cytosolic enzyme glycerol-3-phosphate dehydrogenase [NAD(+)] to synthesize sn-glycerol 3-phosphate. Second, the mitochondrial outer membrane enzyme glycerol-3-phosphate acyltransferase esterifies an acyl-group to the sn-1 position of sn-glycerol 3-phosphate to form 1-acyl-sn-glycerol 3-phosphate (lysophosphatidic acid or LPA). The next three steps are localized to the endoplasmic reticulum membrane. The enzyme 1-acyl-sn-glycerol-3-phosphate acyltransferase converts LPA into phosphatidic acid (1,2-diacyl-sn-glycerol 3-phosphate) by esterifying an acyl-group to the sn-2 position of the glycerol backbone. Next, magnesium-dependent phosphatidate phosphatase catalyzes the conversion of phosphatidic acid into diacylglycerol. Last, the enzyme diacylglycerol O-acyltransferase synthesizes triacylglycerol from diacylglycerol and a fatty acyl-CoA.

Steps
1. NADH + Dihydroxyacetone phosphate + Hydrogen Ion => NAD + Glycerol 3-phosphate; catalysed by Glycerol-3-phosphate dehydrogenase [NAD(+)], cytoplasmic (GPD1)
2. Glycerol 3-phosphate + Adrenoyl-CoA => Coenzyme A + LPA(22:4(7Z,10Z,13Z,16Z)/0:0); catalysed by Glycerol-3-phosphate acyltransferase 1, mitochondrial (GPAM)
3. LPA(22:4(7Z,10Z,13Z,16Z)/0:0) + alpha-Linolenoyl-CoA => Coenzyme A + PA(22:4(7Z,10Z,13Z,16Z)/18:3(9Z,12Z,15Z)); catalysed by 1-acyl-sn-glycerol-3-phosphate acyltransferase alpha (AGPAT1)
4. Water + PA(22:4(7Z,10Z,13Z,16Z)/18:3(9Z,12Z,15Z)) => DG(22:4(7Z,10Z,13Z,16Z)/18:3(9Z,12Z,15Z)/0:0) + Phosphate; catalysed by Phosphatidate phosphatase LPIN1 (LPIN1)
5. alpha-Linolenoyl-CoA + DG(22:4(7Z,10Z,13Z,16Z)/18:3(9Z,12Z,15Z)/0:0) => Coenzyme A + TG(22:4(7Z,10Z,13Z,16Z)/18:3(9Z,12Z,15Z)/18:3(9Z,12Z,15Z)); catalysed by Diacylglycerol O-acyltransferase 1 (DGAT1)

Linked pathways
Glycolysis via Dihydroxyacetone phosphate

Proteins
Glycerol-3-phosphate acyltransferase 1, mitochondrial (GPAM, Q9HCL2); Glycerol-3-phosphate dehydrogenase [NAD(+)], cytoplasmic (GPD1, P21695); 1-acyl-sn-glycerol-3-phosphate acyltransferase alpha (AGPAT1, Q99943); Diacylglycerol O-acyltransferase 1 (DGAT1, O75907); Phosphatidate phosphatase LPIN1 (LPIN1, Q14693)

Metabolites
Adrenoyl-CoA; Coenzyme A; DG(22:4(7Z,10Z,13Z,16Z)/18:3(9Z,12Z,15Z)/0:0); Dihydroxyacetone phosphate; Glycerol 3-phosphate; Hydrogen Ion; LPA(22:4(7Z,10Z,13Z,16Z)/0:0); NAD; NADH; PA(22:4(7Z,10Z,13Z,16Z)/18:3(9Z,12Z,15Z)); Phosphate; TG(22:4(7Z,10Z,13Z,16Z)/18:3(9Z,12Z,15Z)/18:3(9Z,12Z,15Z)); Water; alpha-Linolenoyl-CoA

References
PMID 18238778, PMID 21873652, PMID 16214399, PMID 8944226, PMID 24549054, PMID 7772607, PMID 14702039, PMID 17974005